Benzoate Metabolism in an organism or community that the file does not name
Subsystem of target_model_Cluster23_nrps_t1pks_lantipeptide (kaist-sbml/gem), a genome-scale metabolic model of an organism or community that the file does not name. It holds 4 reactions and 5 genes.

- H+ + 4-Carboxymuconolactone → CO2 + 5-Oxo-4,5-dihydrofuran-2-acetate in the cytoplasm. 4-carboxymuconolactone decarboxylase, encoded by XNR_RS02510.
- H2O + 5-Oxo-4,5-dihydrofuran-2-acetate → 3-Oxoadipate + H+ in the cytoplasm. 3-oxoadipate enol-lactone hydrolase (EC 3.1.1.24), encoded by XNR_RS02510.
- 3-Oxoadipate + Succinyl-CoA → 3-Oxoadipyl-CoA + Succinate in the cytoplasm. 3-oxoadipate CoA-transferase (EC 2.8.3.6), encoded by SCO6702 and SCO6703.
- O2 + 3,4-Dihydroxybenzoate → 2 H+ + cis,cis-Butadiene-1,2,4-tricarboxylate in the cytoplasm. protocatechuate 3,4-dioxygenase (EC 1.13.11.3), encoded by SCO6699 and SCO6700.

Genes: SCO6702, SCO6703, XNR_RS02510, SCO6699, SCO6700